# Metabolic pathways - Xanthomonas hortorum pv. gardneri (part 2 of 8)
KEGG pathway xga01100
Organism: Xanthomonas hortorum pv. gardneri (Prokaryotes > Bacteria > other Gammaproteobacteria > Xanthomonas)
Projected from a reference pathway through KEGG orthologs, so not all of it need apply to this organism.

## Histidine biosynthesis, PRPP => histidine (module M00026, complete in this genome)
(4) 5-(5-Phospho-D-ribosylaminoformimino)-1-(5-phosphoribosyl)-imidazole-4-carboxamide <=> N-(5'-Phospho-D-1'-ribulosylformimino)-5-amino-1-(5''-phospho-D-ribosyl)-4-imidazolecarboxamide (R04640, EC 5.3.1.16). Catalysed by phosphoribosylformimino-5-aminoimidazole carboxamide ribotide isomerase: BI317_13595.
(5) N-(5'-Phospho-D-1'-ribulosylformimino)-5-amino-1-(5''-phospho-D-ribosyl)-4-imidazolecarboxamide <=> D-erythro-1-(Imidazol-4-yl)glycerol 3-phosphate. N-(5'-Phospho-D-1'-ribulosylformimino)-5-amino-1-(5''-phospho-D-ribosyl)-4-imidazolecarboxamide + L-Glutamine <=> D-erythro-1-(Imidazol-4-yl)glycerol 3-phosphate + 1-(5'-Phosphoribosyl)-5-amino-4-imidazolecarboxamide + L-Glutamate (R04558, EC 4.3.2.10). Catalysed by imidazole glycerol-phosphate synthase subunit HisF: BI317_13590; imidazole glycerol-phosphate synthase subunit HisH: BI317_13600.
(6) D-erythro-1-(Imidazol-4-yl)glycerol 3-phosphate <=> 3-(Imidazol-4-yl)-2-oxopropyl phosphate. D-erythro-1-(Imidazol-4-yl)glycerol 3-phosphate <=> 3-(Imidazol-4-yl)-2-oxopropyl phosphate + H2O (R03457, EC 4.2.1.19). Catalysed by imidazoleglycerol-phosphate dehydratase / histidinol-phosphatase: BI317_13605.
(7) 3-(Imidazol-4-yl)-2-oxopropyl phosphate <=> L-Histidinol phosphate. L-Histidinol phosphate + 2-Oxoglutarate <=> 3-(Imidazol-4-yl)-2-oxopropyl phosphate + L-Glutamate (R03243, EC 2.6.1.9). Catalysed by histidinol-phosphate aminotransferase: BI317_13610, BI317_15115, BI317_19200.
(8) L-Histidinol phosphate <=> L-Histidinol. L-Histidinol phosphate + H2O <=> L-Histidinol + Orthophosphate (R03013, EC 3.1.3.15). Catalysed by imidazoleglycerol-phosphate dehydratase / histidinol-phosphatase: BI317_13605.
(9) L-Histidinol <=> L-Histidinal. L-Histidinol + NAD+ <=> L-Histidinal + NADH + H+ (R03012, EC 1.1.1.23). Catalysed by histidinol dehydrogenase: BI317_13615.
(10) L-Histidinal <=> L-Histidine. L-Histidinal + H2O + NAD+ <=> L-Histidine + NADH + H+ (R01163, EC 1.1.1.23). Catalysed by histidinol dehydrogenase: BI317_13615.

## Glycolysis (Embden-Meyerhof pathway), glucose => pyruvate (module M00001, complete in this genome)
(1) alpha-D-Glucose <=> alpha-D-Glucose 6-phosphate. ATP + alpha-D-Glucose <=> ADP + alpha-D-Glucose 6-phosphate (R01786, EC 2.7.1.2). Catalysed by glucokinase: BI317_11965, BI317_17600.
(2) alpha-D-Glucose 6-phosphate <=> D-Fructose 6-phosphate. Reaction R13199 (BI317_14135), as in step 9 of module M00004.
(3) D-Fructose 6-phosphate <=> D-Fructose 1,6-bisphosphate. ATP + D-Fructose 6-phosphate <=> ADP + D-Fructose 1,6-bisphosphate (R00756, EC 2.7.1.11). Catalysed by ATP-dependent phosphofructokinase / diphosphate-dependent phosphofructokinase: BI317_19295.
(4) D-Fructose 1,6-bisphosphate <=> Glycerone phosphate + D-Glyceraldehyde 3-phosphate (R01068, EC 4.1.2.13). Catalysed by fructose-bisphosphate aldolase, class I: BI317_18805.
(5) Glycerone phosphate <=> D-Glyceraldehyde 3-phosphate. D-Glyceraldehyde 3-phosphate <=> Glycerone phosphate (R01015, EC 5.3.1.1). Catalysed by triosephosphate isomerase (TIM): BI317_09120.
(6) D-Glyceraldehyde 3-phosphate <=> 3-Phospho-D-glyceroyl phosphate. D-Glyceraldehyde 3-phosphate + Orthophosphate + NAD+ <=> 3-Phospho-D-glyceroyl phosphate + NADH + H+ (R01061, EC 1.2.1.12). Catalysed by glyceraldehyde 3-phosphate dehydrogenase (phosphorylating): BI317_18845.
(7) 3-Phospho-D-glyceroyl phosphate <=> 3-Phospho-D-glycerate. ATP + 3-Phospho-D-glycerate <=> ADP + 3-Phospho-D-glyceroyl phosphate (R01512, EC 2.7.2.3). Catalysed by phosphoglycerate kinase: BI317_18825.
(8) 3-Phospho-D-glycerate <=> 2-Phospho-D-glycerate. 2-Phospho-D-glycerate <=> 3-Phospho-D-glycerate (R01518, EC 5.4.2.11). Catalysed by 2,3-bisphosphoglycerate-dependent phosphoglycerate mutase: gpmA (BI317_16540).
(9) 2-Phospho-D-glycerate <=> Phosphoenolpyruvate. 2-Phospho-D-glycerate <=> Phosphoenolpyruvate + H2O (R00658, EC 4.2.1.11). Catalysed by enolase 1/2/3: BI317_14485.
(10) Phosphoenolpyruvate <=> Pyruvate. ATP + Pyruvate <=> ADP + Phosphoenolpyruvate (R00200, EC 2.7.1.40). Catalysed by pyruvate kinase: BI317_18815.

## Lysine biosynthesis, succinyl-DAP pathway, aspartate => lysine (module M00016, complete in this genome)
(1) L-Aspartate <=> 4-Phospho-L-aspartate. ATP + L-Aspartate <=> ADP + 4-Phospho-L-aspartate (R00480, EC 2.7.2.4). Catalysed by bifunctional aspartokinase / homoserine dehydrogenase 1: BI317_13665; bifunctional diaminopimelate decarboxylase / aspartate kinase: BI317_14845.
(2) 4-Phospho-L-aspartate <=> L-Aspartate 4-semialdehyde. L-Aspartate 4-semialdehyde + Orthophosphate + NADP+ <=> 4-Phospho-L-aspartate + NADPH + H+ (R02291, EC 1.2.1.11). Catalysed by aspartate-semialdehyde dehydrogenase: BI317_09030.
(3) L-Aspartate 4-semialdehyde <=> (2S,4S)-4-Hydroxy-2,3,4,5-tetrahydrodipicolinate. L-Aspartate 4-semialdehyde + Pyruvate <=> (2S,4S)-4-Hydroxy-2,3,4,5-tetrahydrodipicolinate + H2O (R10147, EC 4.3.3.7). Catalysed by 4-hydroxy-tetrahydrodipicolinate synthase: BI317_14285.
(4) (2S,4S)-4-Hydroxy-2,3,4,5-tetrahydrodipicolinate <=> 2,3,4,5-Tetrahydrodipicolinate. 2,3,4,5-Tetrahydrodipicolinate + NAD+ + H2O <=> (2S,4S)-4-Hydroxy-2,3,4,5-tetrahydrodipicolinate + NADH + H+ (R04198, EC 1.17.1.8). Catalysed by 4-hydroxy-tetrahydrodipicolinate reductase: BI317_13450. Alternatively: 2,3,4,5-Tetrahydrodipicolinate + NADP+ + H2O <=> (2S,4S)-4-Hydroxy-2,3,4,5-tetrahydrodipicolinate + NADPH + H+ (R04199, EC 1.17.1.8). Catalysed by 4-hydroxy-tetrahydrodipicolinate reductase: BI317_13450.
(5) 2,3,4,5-Tetrahydrodipicolinate <=> N-Succinyl-2-L-amino-6-oxoheptanedioate. Succinyl-CoA + 2,3,4,5-Tetrahydrodipicolinate + H2O <=> CoA + N-Succinyl-2-L-amino-6-oxoheptanedioate (R04365, EC 2.3.1.117). Catalysed by 2,3,4,5-tetrahydropyridine-2,6-dicarboxylate N-succinyltransferase: BI317_08385.
(6) N-Succinyl-2-L-amino-6-oxoheptanedioate <=> N-Succinyl-LL-2,6-diaminoheptanedioate. N-Succinyl-LL-2,6-diaminoheptanedioate + 2-Oxoglutarate <=> N-Succinyl-2-L-amino-6-oxoheptanedioate + L-Glutamate (R04475, EC 2.6.1.17). Catalysed by acetylornithine/N-succinyldiaminopimelate aminotransferase: BI317_19230.
(7) N-Succinyl-LL-2,6-diaminoheptanedioate <=> LL-2,6-Diaminoheptanedioate. N-Succinyl-LL-2,6-diaminoheptanedioate + H2O <=> Succinate + LL-2,6-Diaminoheptanedioate (R02734, EC 3.5.1.18). Catalysed by succinyl-diaminopimelate desuccinylase: BI317_08400.
(8) LL-2,6-Diaminoheptanedioate <=> meso-2,6-Diaminoheptanedioate (R02735, EC 5.1.1.7). Catalysed by diaminopimelate epimerase: BI317_20320.
(9) meso-2,6-Diaminoheptanedioate <=> L-Lysine. meso-2,6-Diaminoheptanedioate <=> L-Lysine + CO2 (R00451, EC 4.1.1.20). Catalysed by diaminopimelate decarboxylase: BI317_17930; bifunctional diaminopimelate decarboxylase / aspartate kinase: BI317_14845.

## Heme biosynthesis, plants and bacteria, glutamate => heme (module M00121, complete in this genome)
(1) L-Glutamate <=> L-Glutamyl-tRNA(Glu). tRNA(Glu) + L-Glutamate + ATP <=> L-Glutamyl-tRNA(Glu) + Diphosphate + AMP (R05578, EC 6.1.1.17). Catalysed by glutamyl-tRNA synthetase: BI317_16425.
(2) L-Glutamyl-tRNA(Glu) <=> (S)-4-Amino-5-oxopentanoate. L-Glutamyl-tRNA(Glu) + NADPH + H+ <=> (S)-4-Amino-5-oxopentanoate + tRNA(Glu) + NADP+ (R04109, EC 1.2.1.70). Catalysed by glutamyl-tRNA reductase: BI317_05520.
(3) (S)-4-Amino-5-oxopentanoate <=> 5-Aminolevulinate. 5-Aminolevulinate <=> (S)-4-Amino-5-oxopentanoate (R02272, EC 5.4.3.8). Catalysed by glutamate-1-semialdehyde 2,1-aminomutase: BI317_19185.
(4) 5-Aminolevulinate <=> Porphobilinogen. 2 5-Aminolevulinate <=> Porphobilinogen + 2 H2O (R00036, EC 4.2.1.24). Catalysed by porphobilinogen synthase: BI317_02460.
(5) Porphobilinogen <=> Hydroxymethylbilane. 4 Porphobilinogen + H2O <=> Hydroxymethylbilane + 4 Ammonia (R00084, EC 2.5.1.61). Catalysed by hydroxymethylbilane synthase: BI317_20390.
(6) Hydroxymethylbilane <=> Uroporphyrinogen III. Hydroxymethylbilane <=> Uroporphyrinogen III + H2O (R03165, EC 4.2.1.75). Catalysed by uroporphyrinogen-III synthase: BI317_23700.
(7) Uroporphyrinogen III <=> Coproporphyrinogen III. Uroporphyrinogen III <=> Coproporphyrinogen III + 4 CO2 (R03197, EC 4.1.1.37). Catalysed by uroporphyrinogen decarboxylase: BI317_10920.
(8) Coproporphyrinogen III <=> Protoporphyrinogen IX. Coproporphyrinogen III + Oxygen <=> Protoporphyrinogen IX + 2 CO2 + 2 H2O (R03220, EC 1.3.3.3). Catalysed by coproporphyrinogen III oxidase: BI317_02080.
(9) Protoporphyrinogen IX <=> Protoporphyrin. Protoporphyrinogen IX + 3 Acceptor <=> Protoporphyrin + 3 Reduced acceptor (R12605, EC 1.3.99.-). Catalysed by protoporphyrinogen IX oxidase: BI317_08240.
(10) Protoporphyrin <=> Heme. Protoporphyrin + Fe2+ <=> Heme + 2 H+ (R00310, EC 4.98.1.1). Catalysed by protoporphyrin/coproporphyrin ferrochelatase: BI317_01615.

## Riboflavin biosynthesis, plants and bacteria, GTP => riboflavin/FMN/FAD (module M00125, complete in this genome)
(1) GTP <=> 2,5-Diamino-6-(5-phospho-D-ribosylamino)pyrimidin-4(3H)-one. GTP + 4 H2O <=> Formate + 2,5-Diamino-6-(5-phospho-D-ribosylamino)pyrimidin-4(3H)-one + 2 Orthophosphate (R00425, EC 3.5.4.25). Catalysed by GTP cyclohydrolase II: BI317_03550; 3,4-dihydroxy 2-butanone 4-phosphate synthase / GTP cyclohydrolase II: BI317_04575.
(2) 2,5-Diamino-6-(5-phospho-D-ribosylamino)pyrimidin-4(3H)-one <=> 5-Amino-6-(5'-phosphoribosylamino)uracil. 2,5-Diamino-6-(5-phospho-D-ribosylamino)pyrimidin-4(3H)-one + H2O <=> 5-Amino-6-(5'-phosphoribosylamino)uracil + Ammonia (R03459, EC 3.5.4.26). Catalysed by diaminohydroxyphosphoribosylaminopyrimidine deaminase / 5-amino-6-(5-phosphoribosylamino)uracil reductase: BI317_04555.
(3) 5-Amino-6-(5'-phosphoribosylamino)uracil <=> 5-Amino-6-(5'-phospho-D-ribitylamino)uracil. 5-Amino-6-(5'-phospho-D-ribitylamino)uracil + NADP+ <=> 5-Amino-6-(5'-phosphoribosylamino)uracil + NADPH + H+ (R03458, EC 1.1.1.193). Catalysed by diaminohydroxyphosphoribosylaminopyrimidine deaminase / 5-amino-6-(5-phosphoribosylamino)uracil reductase: BI317_04555.
(4) 5-Amino-6-(5'-phospho-D-ribitylamino)uracil <=> 5-Amino-6-(1-D-ribitylamino)uracil. 5-Amino-6-(5'-phospho-D-ribitylamino)uracil + H2O <=> 5-Amino-6-(1-D-ribitylamino)uracil + Orthophosphate (R07280, EC 3.1.3.104). Catalysed by FMN hydrolase / 5-amino-6-(5-phospho-D-ribitylamino)uracil phosphatase: BI317_02750.
(5) New starting compound: D-Ribulose 5-phosphate <=> L-3,4-Dihydroxybutan-2-one 4-phosphate. D-Ribulose 5-phosphate <=> L-3,4-Dihydroxybutan-2-one 4-phosphate + Formate (R07281, EC 4.1.99.12). Catalysed by 3,4-dihydroxy 2-butanone 4-phosphate synthase / GTP cyclohydrolase II: BI317_04575.
(6) 5-Amino-6-(1-D-ribitylamino)uracil + L-3,4-Dihydroxybutan-2-one 4-phosphate <=> 6,7-Dimethyl-8-(D-ribityl)lumazine. 5-Amino-6-(1-D-ribitylamino)uracil + L-3,4-Dihydroxybutan-2-one 4-phosphate <=> 6,7-Dimethyl-8-(D-ribityl)lumazine + 2 H2O + Orthophosphate (R04457, EC 2.5.1.78). Catalysed by 6,7-dimethyl-8-ribityllumazine synthase: BI317_04585.
(7) 6,7-Dimethyl-8-(D-ribityl)lumazine <=> Riboflavin. 2 6,7-Dimethyl-8-(D-ribityl)lumazine <=> Riboflavin + 5-Amino-6-(1-D-ribitylamino)uracil (R00066, EC 2.5.1.9). Catalysed by riboflavin synthase: BI317_04570.
(8) Riboflavin <=> FMN. ATP + Riboflavin <=> ADP + FMN (R00549, EC 2.7.1.26). Catalysed by riboflavin kinase / FMN adenylyltransferase: BI317_07290.
(9) FMN <=> FAD. ATP + FMN <=> Diphosphate + FAD (R00161, EC 2.7.7.2). Catalysed by riboflavin kinase / FMN adenylyltransferase: BI317_07290.

## Methionine salvage pathway (module M00034, complete in this genome)
(1) L-Methionine <=> S-Adenosyl-L-methionine. Orthophosphate + Diphosphate + S-Adenosyl-L-methionine <=> ATP + L-Methionine + H2O (R00177, EC 2.5.1.6). Catalysed by S-adenosylmethionine synthetase: BI317_04915.
(2) S-Adenosyl-L-methionine <=> S-Adenosylmethioninamine. S-Adenosyl-L-methionine + H+ <=> S-Adenosylmethioninamine + CO2 (R00178, EC 4.1.1.50). Catalysed by S-adenosylmethionine decarboxylase: BI317_21285.
(3) S-Adenosylmethioninamine <=> 5'-Methylthioadenosine. S-Adenosylmethioninamine + Putrescine <=> 5'-Methylthioadenosine + Spermidine (R01920, EC 2.5.1.16). Catalysed by spermidine synthase: BI317_02905, BI317_15215.
(4) 5'-Methylthioadenosine <=> 5-Methylthio-D-ribose. Reaction R01401. No gene is listed for this step.
(5) 5-Methylthio-D-ribose <=> S-Methyl-5-thio-D-ribose 1-phosphate. Reaction R04143. No gene is listed for this step.
Alternative to steps 4-5: 5'-Methylthioadenosine <=> S-Methyl-5-thio-D-ribose 1-phosphate. 5'-Methylthioadenosine + Orthophosphate <=> Adenine + S-Methyl-5-thio-D-ribose 1-phosphate (R01402, EC 2.4.2.28). Catalysed by purine-nucleoside/S-methyl-5'-thioadenosine phosphorylase / adenosine deaminase: BI317_18080.
(6) S-Methyl-5-thio-D-ribose 1-phosphate <=> S-Methyl-5-thio-D-ribulose 1-phosphate (R04420, EC 5.3.1.23). Catalysed by methylthioribose-1-phosphate isomerase: BI317_15090.
(7) S-Methyl-5-thio-D-ribulose 1-phosphate <=> 2,3-Diketo-5-methylthiopentyl-1-phosphate. S-Methyl-5-thio-D-ribulose 1-phosphate <=> 2,3-Diketo-5-methylthiopentyl-1-phosphate + H2O (R07392, EC 4.2.1.109). Catalysed by methylthioribulose-1-phosphate dehydratase: BI317_13555.
(8) 2,3-Diketo-5-methylthiopentyl-1-phosphate <=> 2-Hydroxy-3-keto-5-methylthiopentenyl-1-phosphate. Reaction R07393. No gene is listed for this step.
(9) 2-Hydroxy-3-keto-5-methylthiopentenyl-1-phosphate <=> 1,2-Dihydroxy-5-(methylthio)pent-1-en-3-one. Reaction R07394. No gene is listed for this step.
Alternative to steps 8-9: 2,3-Diketo-5-methylthiopentyl-1-phosphate <=> 1,2-Dihydroxy-5-(methylthio)pent-1-en-3-one. 2,3-Diketo-5-methylthiopentyl-1-phosphate + H2O <=> 1,2-Dihydroxy-5-(methylthio)pent-1-en-3-one + Orthophosphate (R07395, EC 3.1.3.77). Catalysed by enolase-phosphatase E1: BI317_13565.
(10) 1,2-Dihydroxy-5-(methylthio)pent-1-en-3-one <=> 4-Methylthio-2-oxobutanoic acid. 1,2-Dihydroxy-5-(methylthio)pent-1-en-3-one + Oxygen <=> 4-Methylthio-2-oxobutanoic acid + Formate (R07364, EC 1.13.11.54). Catalysed by 1,2-dihydroxy-3-keto-5-methylthiopentene dioxygenase: BI317_13560.
(11) 4-Methylthio-2-oxobutanoic acid <=> L-Methionine. 4-Methylthio-2-oxobutanoic acid + L-Glutamate <=> L-Methionine + 2-Oxoglutarate (R07396, EC 2.6.1.57). Catalysed by aromatic-amino-acid transaminase: BI317_00900.

## Leucine degradation, leucine => acetoacetate + acetyl-CoA (module M00036, complete in this genome)
(1) L-Leucine <=> 4-Methyl-2-oxopentanoate. L-Leucine + 2-Oxoglutarate <=> 4-Methyl-2-oxopentanoate + L-Glutamate (R01090, EC 2.6.1.42). Catalysed by branched-chain amino acid aminotransferase: BI317_05435.
(2) 4-Methyl-2-oxopentanoate + Enzyme N6-(lipoyl)lysine => [Dihydrolipoyllysine-residue (2-methylpropanoyl)transferase] S-(3-methylbutanoyl)dihydrolipoyllysine. 4-Methyl-2-oxopentanoate + Thiamin diphosphate <=> 3-Methyl-1-hydroxybutyl-ThPP + CO2 (R07601, EC 1.2.4.4). Catalysed by 2-oxoisovalerate dehydrogenase E1 component subunit alpha: BI317_21720; 2-oxoisovalerate dehydrogenase E1 component subunit beta: BI317_21725. Then: 3-Methyl-1-hydroxybutyl-ThPP + Enzyme N6-(lipoyl)lysine <=> [Dihydrolipoyllysine-residue (2-methylpropanoyl)transferase] S-(3-methylbutanoyl)dihydrolipoyllysine + Thiamin diphosphate (R07602, EC 1.2.4.4). Catalysed by 2-oxoisovalerate dehydrogenase E1 component subunit alpha: BI317_21720; 2-oxoisovalerate dehydrogenase E1 component subunit beta: BI317_21725.
(3) [Dihydrolipoyllysine-residue (2-methylpropanoyl)transferase] S-(3-methylbutanoyl)dihydrolipoyllysine <=> 3-Methylbutanoyl-CoA + Enzyme N6-(dihydrolipoyl)lysine. 3-Methylbutanoyl-CoA + Enzyme N6-(dihydrolipoyl)lysine <=> CoA + [Dihydrolipoyllysine-residue (2-methylpropanoyl)transferase] S-(3-methylbutanoyl)dihydrolipoyllysine (R04097, EC 2.3.1.168). Catalysed by 2-oxoisovalerate dehydrogenase E2 component (dihydrolipoyl transacylase): BI317_21735.
(4) Enzyme N6-(dihydrolipoyl)lysine <=> Enzyme N6-(lipoyl)lysine. Reaction R07618 (BI317_03780, BI317_15570), as in step 6 of module M00009.
(5) From the product of step 3: 3-Methylbutanoyl-CoA <=> 3-Methylcrotonyl-CoA. 3-Methylbutanoyl-CoA + FAD <=> 3-Methylcrotonyl-CoA + FADH2 (R04095, EC 1.3.8.4). Catalysed by isovaleryl-CoA dehydrogenase: BI317_23455.
(6) 3-Methylcrotonyl-CoA <=> 3-Methylglutaconyl-CoA. ATP + 3-Methylcrotonyl-CoA + HCO3- <=> ADP + Orthophosphate + 3-Methylglutaconyl-CoA (R04138, EC 6.4.1.4). Catalysed by 3-methylcrotonyl-CoA carboxylase alpha subunit: BI317_23465; 3-methylcrotonyl-CoA carboxylase beta subunit: BI317_23460.
(7) 3-Methylglutaconyl-CoA <=> (S)-3-Hydroxy-3-methylglutaryl-CoA. (S)-3-Hydroxy-3-methylglutaryl-CoA <=> 3-Methylglutaconyl-CoA + H2O (R02085, EC 4.2.1.18). Catalysed by methylglutaconyl-CoA hydratase: BI317_13480.
(8) (S)-3-Hydroxy-3-methylglutaryl-CoA <=> Acetoacetate. (S)-3-Hydroxy-3-methylglutaryl-CoA <=> Acetyl-CoA + Acetoacetate (R01360, EC 4.1.3.4). Catalysed by hydroxymethylglutaryl-CoA lyase: BI317_13485.

## Deoxyribonucleotide biosynthesis, ADP/GDP/CDP/UDP => dATP/dGTP/dCTP/dUTP (module M00053, complete in this genome)
(1) ADP <=> dADP. dADP + Thioredoxin disulfide + H2O <=> Thioredoxin + ADP (R02017, EC 1.17.4.1). Catalysed by ribonucleoside-diphosphate reductase alpha chain: BI317_02290; ribonucleoside-diphosphate reductase beta chain: BI317_02300.
(2) dADP <=> dATP. ATP + dADP <=> ADP + dATP (R01137, EC 2.7.4.6). Catalysed by nucleoside-diphosphate kinase: BI317_12710.
(3) New starting compound: GDP <=> dGDP. dGDP + Thioredoxin disulfide + H2O <=> GDP + Thioredoxin (R02019, EC 1.17.4.1). Catalysed by ribonucleoside-diphosphate reductase alpha chain: BI317_02290; ribonucleoside-diphosphate reductase beta chain: BI317_02300.
(4) dGDP <=> dGTP. ATP + dGDP <=> ADP + dGTP (R01857, EC 2.7.4.6). Catalysed by nucleoside-diphosphate kinase: BI317_12710.
(5) New starting compound: CDP <=> dCDP. dCDP + Thioredoxin disulfide + H2O <=> Thioredoxin + CDP (R02024, EC 1.17.4.1). Catalysed by ribonucleoside-diphosphate reductase alpha chain: BI317_02290; ribonucleoside-diphosphate reductase beta chain: BI317_02300.
(6) dCDP <=> dCTP. ATP + dCDP <=> ADP + dCTP (R02326, EC 2.7.4.6). Catalysed by nucleoside-diphosphate kinase: BI317_12710.
(7) New starting compound: UDP <=> dUDP. dUDP + Thioredoxin disulfide + H2O <=> Thioredoxin + UDP (R02018, EC 1.17.4.1). Catalysed by ribonucleoside-diphosphate reductase alpha chain: BI317_02290; ribonucleoside-diphosphate reductase beta chain: BI317_02300.
(8) dUDP <=> dUTP. ATP + dUDP <=> ADP + dUTP (R02331, EC 2.7.4.6). Catalysed by nucleoside-diphosphate kinase: BI317_12710.

## Siroheme biosynthesis, glutamyl-tRNA => siroheme (module M00846, complete in this genome)
(1) L-Glutamyl-tRNA(Glu) <=> (S)-4-Amino-5-oxopentanoate. Reaction R04109 (BI317_05520), as in step 2 of module M00121.
(2) (S)-4-Amino-5-oxopentanoate <=> 5-Aminolevulinate. Reaction R02272 (BI317_19185), as in step 3 of module M00121.
(3) 5-Aminolevulinate <=> Porphobilinogen. Reaction R00036 (BI317_02460), as in step 4 of module M00121.
(4) Porphobilinogen <=> Hydroxymethylbilane. Reaction R00084 (BI317_20390), as in step 5 of module M00121.
(5) Hydroxymethylbilane <=> Uroporphyrinogen III. Reaction R03165 (BI317_23700), as in step 6 of module M00121.
(6) Uroporphyrinogen III <=> Precorrin 2. 2 S-Adenosyl-L-methionine + Uroporphyrinogen III <=> 2 S-Adenosyl-L-homocysteine + Precorrin 2 (R03194, EC 2.1.1.107). Catalysed by uroporphyrin-III C-methyltransferase / precorrin-2 dehydrogenase / sirohydrochlorin ferrochelatase: BI317_18785; uroporphyrin-III C-methyltransferase: BI317_12595; uroporphyrin-III C-methyltransferase: BI317_23705.
(7) Precorrin 2 <=> Sirohydrochlorin. Precorrin 2 + NAD+ <=> Sirohydrochlorin + NADH + H+ (R03947, EC 1.3.1.76). Catalysed by uroporphyrin-III C-methyltransferase / precorrin-2 dehydrogenase / sirohydrochlorin ferrochelatase: BI317_18785; precorrin-2 dehydrogenase: BI317_12635.
(8) Sirohydrochlorin <=> Siroheme. Siroheme + 2 H+ <=> Fe2+ + Sirohydrochlorin (R02864, EC 4.99.1.4). Catalysed by uroporphyrin-III C-methyltransferase / precorrin-2 dehydrogenase / sirohydrochlorin ferrochelatase: BI317_18785.

## PreQ1 biosynthesis, GTP => 7-Aminomethyl-7-deazaguanine (module M00988, complete in this genome)
(1) GTP <=> Formamidopyrimidine nucleoside triphosphate. Reaction R00428 (BI317_01255, BI317_14170), as in step 1 of module M00126.
(2) Formamidopyrimidine nucleoside triphosphate <=> 2,5-Diaminopyrimidine nucleoside triphosphate. Reaction R05046 (BI317_01255, BI317_14170), as in step 2 of module M00126.
(3) 2,5-Diaminopyrimidine nucleoside triphosphate <=> 2,5-Diamino-6-(5'-triphosphoryl-3',4'-trihydroxy-2'-oxopentyl)-amino-4-oxopyrimidine. Reaction R05048 (BI317_01255, BI317_14170), as in step 3 of module M00126.
(4) 2,5-Diamino-6-(5'-triphosphoryl-3',4'-trihydroxy-2'-oxopentyl)-amino-4-oxopyrimidine <=> 7,8-Dihydroneopterin 3'-triphosphate. Reaction R04639 (BI317_01255, BI317_14170), as in step 4 of module M00126.
(5) 7,8-Dihydroneopterin 3'-triphosphate <=> 6-Carboxy-5,6,7,8-tetrahydropterin. 7,8-Dihydroneopterin 3'-triphosphate + H2O <=> 6-Carboxy-5,6,7,8-tetrahydropterin + Acetaldehyde + Triphosphate (R09959, EC 4.1.2.50). Catalysed by 6-pyruvoyltetrahydropterin/6-carboxytetrahydropterin synthase: BI317_04005.
(6) 6-Carboxy-5,6,7,8-tetrahydropterin <=> 7-Carboxy-7-carbaguanine. 6-Carboxy-5,6,7,8-tetrahydropterin <=> 7-Carboxy-7-carbaguanine + Ammonia (R10002, EC 4.3.99.3). Catalysed by 7-carboxy-7-deazaguanine synthase: BI317_17720.
(7) 7-Carboxy-7-carbaguanine <=> 7-Cyano-7-carbaguanine. 2 ATP + Ammonia + 7-Carboxy-7-carbaguanine <=> 2 AMP + 2 Diphosphate + 7-Cyano-7-carbaguanine (R09978, EC 6.3.4.20). Catalysed by 7-cyano-7-deazaguanine synthase: BI317_17675.
(8) 7-Cyano-7-carbaguanine <=> 7-Aminomethyl-7-carbaguanine. 7-Aminomethyl-7-carbaguanine + 2 NADP+ <=> 7-Cyano-7-carbaguanine + 2 NADPH + 2 H+ (R07605, EC 1.7.1.13). Catalysed by 7-cyano-7-deazaguanine reductase: BI317_03295.

## Methylcitrate cycle (module M00982, complete in this genome)
(1) Oxaloacetate + Propanoyl-CoA <=> 2-Methylcitrate. 2-Methylcitrate + CoA <=> Propanoyl-CoA + Oxaloacetate + H2O (R00931, EC 2.3.3.5). Catalysed by 2-methylcitrate synthase: BI317_06630.
(2) 2-Methylcitrate <=> 2-Methyl-trans-aconitate. 2-Methylcitrate <=> 2-Methyl-trans-aconitate + H2O (R11263, EC 4.2.1.117). Catalysed by 2-methylcitrate dehydratase (2-methyl-trans-aconitate forming): BI317_06635.
(3) 2-Methyl-trans-aconitate <=> (Z)-But-2-ene-1,2,3-tricarboxylate (R11264, EC 5.3.3.-). Catalysed by 2-methylaconitate isomerase: BI317_06640.
(4) (Z)-But-2-ene-1,2,3-tricarboxylate <=> (2S,3R)-3-Hydroxybutane-1,2,3-tricarboxylate. (2S,3R)-3-Hydroxybutane-1,2,3-tricarboxylate <=> (Z)-But-2-ene-1,2,3-tricarboxylate + H2O (R04425, EC 4.2.1.99). Catalysed by aconitate hydratase 2 / 2-methylisocitrate dehydratase: BI317_13340.
(5) (2S,3R)-3-Hydroxybutane-1,2,3-tricarboxylate <=> Succinate. (2S,3R)-3-Hydroxybutane-1,2,3-tricarboxylate <=> Pyruvate + Succinate (R00409, EC 4.1.3.30). Catalysed by isocitrate/methylisocitrate lyase: BI317_23495; methylisocitrate lyase: BI317_06625.
(6) Succinate <=> Fumarate. Reaction R02164 (BI317_12000, BI317_12010, BI317_11990, BI317_11995), as in step 8 of module M00009.
(7) Fumarate <=> (S)-Malate. Reaction R01082 (BI317_08555, aspA), as in step 9 of module M00009.
(8) (S)-Malate <=> Oxaloacetate. Reaction R00342 (BI317_05825), as in step 10 of module M00009.

## Shikimate pathway, phosphoenolpyruvate + erythrose-4P => chorismate (module M00022, complete in this genome)
(1) Phosphoenolpyruvate + D-Erythrose 4-phosphate <=> 2-Dehydro-3-deoxy-D-arabino-heptonate 7-phosphate. Phosphoenolpyruvate + D-Erythrose 4-phosphate + H2O <=> 2-Dehydro-3-deoxy-D-arabino-heptonate 7-phosphate + Orthophosphate (R01826, EC 2.5.1.54). Catalysed by 3-deoxy-7-phosphoheptulonate synthase: BI317_05795, BI317_21000, BI317_21350.
(2) 2-Dehydro-3-deoxy-D-arabino-heptonate 7-phosphate <=> 3-Dehydroquinate. 2-Dehydro-3-deoxy-D-arabino-heptonate 7-phosphate <=> 3-Dehydroquinate + Orthophosphate (R03083, EC 4.2.3.4). Catalysed by 3-dehydroquinate synthase: BI317_10930.
(3) 3-Dehydroquinate <=> 3-Dehydroshikimate. 3-Dehydroquinate <=> 3-Dehydroshikimate + H2O (R03084, EC 4.2.1.10). Catalysed by 3-dehydroquinate dehydratase I: BI317_01705; 3-dehydroquinate dehydratase II: BI317_21070.
(4) 3-Dehydroshikimate <=> Shikimate. Shikimate + NADP+ <=> 3-Dehydroshikimate + NADPH + H+ (R02413, EC 1.1.1.25). Catalysed by shikimate dehydrogenase: BI317_02495.
(5) Shikimate <=> Shikimate 3-phosphate. ATP + Shikimate <=> ADP + Shikimate 3-phosphate (R02412, EC 2.7.1.71). Catalysed by shikimate kinase: aroK (BI317_10935).
(6) Shikimate 3-phosphate <=> 5-O-(1-Carboxyvinyl)-3-phosphoshikimate. Phosphoenolpyruvate + Shikimate 3-phosphate <=> Orthophosphate + 5-O-(1-Carboxyvinyl)-3-phosphoshikimate (R03460, EC 2.5.1.19). Catalysed by 3-phosphoshikimate 1-carboxyvinyltransferase: BI317_16980.
(7) 5-O-(1-Carboxyvinyl)-3-phosphoshikimate <=> Chorismate. 5-O-(1-Carboxyvinyl)-3-phosphoshikimate <=> Chorismate + Orthophosphate (R01714, EC 4.2.3.5). Catalysed by chorismate synthase: BI317_09020.

## UDP-MurNAc biosynthesis, Fru-6P => UDP-MurNAc (module M00995, complete in this genome)
(1) D-Fructose 6-phosphate <=> D-Glucosamine 6-phosphate. L-Glutamine + D-Fructose 6-phosphate <=> L-Glutamate + D-Glucosamine 6-phosphate (R00768, EC 2.6.1.16). Catalysed by glutamine---fructose-6-phosphate transaminase (isomerizing): BI317_03895, BI317_19910.
(2) D-Glucosamine 6-phosphate <=> alpha-D-Glucosamine 1-phosphate. alpha-D-Glucosamine 1-phosphate <=> D-Glucosamine 6-phosphate (R02060, EC 5.4.2.10). Catalysed by phosphoglucosamine mutase: BI317_09080.
(3) alpha-D-Glucosamine 1-phosphate <=> N-Acetyl-alpha-D-glucosamine 1-phosphate. Acetyl-CoA + alpha-D-Glucosamine 1-phosphate <=> CoA + N-Acetyl-alpha-D-glucosamine 1-phosphate (R05332, EC 2.3.1.157). Catalysed by bifunctional UDP-N-acetylglucosamine pyrophosphorylase / glucosamine-1-phosphate N-acetyltransferase: BI317_03845.
(4) N-Acetyl-alpha-D-glucosamine 1-phosphate <=> UDP-N-acetyl-alpha-D-glucosamine. UTP + N-Acetyl-alpha-D-glucosamine 1-phosphate <=> Diphosphate + UDP-N-acetyl-alpha-D-glucosamine (R00416, EC 2.7.7.23). Catalysed by bifunctional UDP-N-acetylglucosamine pyrophosphorylase / glucosamine-1-phosphate N-acetyltransferase: BI317_03845.
(5) UDP-N-acetyl-alpha-D-glucosamine <=> UDP-N-acetyl-3-(1-carboxyvinyl)-D-glucosamine. Phosphoenolpyruvate + UDP-N-acetyl-alpha-D-glucosamine <=> UDP-N-acetyl-3-(1-carboxyvinyl)-D-glucosamine + Orthophosphate (R00660, EC 2.5.1.7). Catalysed by UDP-N-acetylglucosamine 1-carboxyvinyltransferase: BI317_11160.
(6) UDP-N-acetyl-3-(1-carboxyvinyl)-D-glucosamine <=> UDP-N-acetylmuramate. UDP-N-acetylmuramate + NAD+ <=> UDP-N-acetyl-3-(1-carboxyvinyl)-D-glucosamine + NADH + H+ (R03191, EC 1.3.1.98). Catalysed by UDP-N-acetylmuramate dehydrogenase: BI317_14045. Alternatively: UDP-N-acetylmuramate + NADP+ <=> UDP-N-acetyl-3-(1-carboxyvinyl)-D-glucosamine + NADPH + H+ (R03192, EC 1.3.1.98). Catalysed by UDP-N-acetylmuramate dehydrogenase: BI317_14045.

## Tryptophan biosynthesis, chorismate => tryptophan (module M00023, complete in this genome)
(1) Chorismate <=> Anthranilate. Chorismate + Ammonia <=> Anthranilate + Pyruvate + H2O (R00985, EC 4.1.3.27). Catalysed by anthranilate synthase component I: BI317_21550; anthranilate synthase component II: BI317_21315. Alternatively: Chorismate + L-Glutamine <=> Anthranilate + Pyruvate + L-Glutamate (R00986, EC 4.1.3.27). Catalysed by anthranilate synthase component I: BI317_21550; anthranilate synthase component II: BI317_21315.
(2) Anthranilate <=> N-(5-Phospho-D-ribosyl)anthranilate. N-(5-Phospho-D-ribosyl)anthranilate + Diphosphate <=> Anthranilate + 5-Phospho-alpha-D-ribose 1-diphosphate (R01073, EC 2.4.2.18). Catalysed by anthranilate phosphoribosyltransferase: BI317_21305.
(3) N-(5-Phospho-D-ribosyl)anthranilate <=> 1-(2-Carboxyphenylamino)-1-deoxy-D-ribulose 5-phosphate (R03509, EC 5.3.1.24). Catalysed by phosphoribosylanthranilate isomerase: BI317_09050.
(4) 1-(2-Carboxyphenylamino)-1-deoxy-D-ribulose 5-phosphate <=> Indoleglycerol phosphate. 1-(2-Carboxyphenylamino)-1-deoxy-D-ribulose 5-phosphate <=> Indoleglycerol phosphate + CO2 + H2O (R03508, EC 4.1.1.48). Catalysed by indole-3-glycerol phosphate synthase: trpC (BI317_21300).
(5) Indoleglycerol phosphate <=> L-Tryptophan. L-Serine + Indoleglycerol phosphate <=> L-Tryptophan + D-Glyceraldehyde 3-phosphate + H2O (R02722, EC 4.2.1.20). Catalysed by tryptophan synthase alpha chain: BI317_09070; tryptophan synthase beta chain: BI317_09060.

## Glyoxylate cycle (module M00012, complete in this genome)
(1) Acetyl-CoA + Oxaloacetate <=> Citrate. Reaction R00351 (BI317_19035, BI317_06630), as in step 1 of module M00009.
(2) Citrate <=> cis-Aconitate. Reaction R01325 (BI317_13355, BI317_13340), as in step 2 of module M00009.
(3) cis-Aconitate <=> Isocitrate. Reaction R01900 (BI317_13355, BI317_13340), as in step 2 of module M00009.
(4) Isocitrate <=> Glyoxylate. Isocitrate <=> Succinate + Glyoxylate (R00479, EC 4.1.3.1). Catalysed by isocitrate/methylisocitrate lyase: BI317_23495.
(5) Acetyl-CoA + Glyoxylate <=> (S)-Malate. (S)-Malate + CoA <=> Acetyl-CoA + H2O + Glyoxylate (R00472, EC 2.3.3.9). Catalysed by malate synthase: BI317_23500.
(6) (S)-Malate <=> Oxaloacetate. Reaction R00342 (BI317_05825), as in step 10 of module M00009.

## Threonine biosynthesis, aspartate => homoserine => threonine (module M00018, complete in this genome)
(1) L-Aspartate <=> 4-Phospho-L-aspartate. Reaction R00480 (BI317_13665, BI317_14845), as in step 1 of module M00016.
(2) 4-Phospho-L-aspartate <=> L-Aspartate 4-semialdehyde. Reaction R02291 (BI317_09030), as in step 2 of module M00016.
(3) L-Aspartate 4-semialdehyde <=> L-Homoserine. L-Homoserine + NAD+ <=> L-Aspartate 4-semialdehyde + NADH + H+ (R01773, EC 1.1.1.3). Catalysed by homoserine dehydrogenase: BI317_17130; bifunctional aspartokinase / homoserine dehydrogenase 1: BI317_13665. Alternatively: L-Homoserine + NADP+ <=> L-Aspartate 4-semialdehyde + NADPH + H+ (R01775, EC 1.1.1.3). Catalysed by homoserine dehydrogenase: BI317_17130; bifunctional aspartokinase / homoserine dehydrogenase 1: BI317_13665.
